Caulo_base (Unsaif/metabolic_modelling_advancements): Glycerophospholipid metabolism
Organism: an organism or community that the file does not name
118 reactions and 15 genes.
The model file names no subsystems; reactions are grouped by the subsystem or pathway that their identifiers have in BiGG, VMH, KEGG or MetaCyc, so a group may be only a fragment of its pathway.

1. Acyl-(acyl carrier protein):phosphate acyltransferase (C12:0)
   Dodecanoyl-ACP (n-C12:0ACP) + H+ + Phosphate → Acyl carrier protein + Dodecanoly-phosphate (n-C12:0)  (cytosol)
   Genes: YP_002516804.4 or (YP_002516804.4 and YP_002517122.1)

2. Acyl-phosphate:glycerol-3-phosphate acyltransferase (C12:0)
   Dodecanoly-phosphate (n-C12:0) + Glycerol 3-phosphate → 1-dodecanoyl-sn-glycerol 3-phosphate + H+ + Phosphate  (cytosol)
   Genes: YP_002517901.1

3. 1-tetradecanoyl-sn-glycerol 3-phosphate O-acyltransferase (n-C12:0), EC 2.3.1.51
   1-dodecanoyl-sn-glycerol 3-phosphate + Dodecanoyl-ACP (n-C12:0ACP) → Acyl carrier protein + 1,2-didodecanoyl-sn-glycerol 3-phosphate  (cytosol)

4. CDP-diacylglycerol synthetase (n-C12:0), EC 2.7.7.41
   CTP + H+ + 1,2-didodecanoyl-sn-glycerol 3-phosphate → CDP-1,2-didodecanoylglycerol + Diphosphate  (cytosol)
   Genes: YP_002517368.1

5. Phosphatidylglycerol synthase (n-C12:0), EC 2.7.8.5
   CDP-1,2-didodecanoylglycerol + Glycerol 3-phosphate → CMP + H+ + Phosphatidylglycerophosphate (didodecanoyl, n-C12:0)  (cytosol)
   Genes: YP_002518375.1

6. Phosphatidylserine syntase (n-C12:0), EC 2.7.8.8
   CDP-1,2-didodecanoylglycerol + L-Serine → CMP + H+ + Phosphatidylserine (didodecanoyl, n-C12:0)  (cytosol)

7. Phosphatidylserine decarboxylase (n-C12:0), EC 4.1.1.65
   H+ + Phosphatidylserine (didodecanoyl, n-C12:0) → CO2 + Phosphatidylethanolamine (didodecanoyl, n-C12:0)  (cytosol)

8. Acyl-(acyl carrier protein):phosphate acyltransferase (C14:0)
   H+ + Myristoyl-ACP (n-C14:0ACP) + Phosphate → Acyl carrier protein + Tetradecanoyl-phosphate (n-C14:0)  (cytosol)
   Genes: YP_002516804.4 or (YP_002516804.4 and YP_002517122.1)

9. Acyl-phosphate:glycerol-3-phosphate acyltransferase (C14:0)
   Glycerol 3-phosphate + Tetradecanoyl-phosphate (n-C14:0) → 1-tetradecanoyl-sn-glycerol 3-phosphate + H+ + Phosphate  (cytosol)
   Genes: YP_002517901.1

10. 1-tetradecanoyl-sn-glycerol 3-phosphate O-acyltransferase (n-C14:0), EC 2.3.1.51
   1-tetradecanoyl-sn-glycerol 3-phosphate + Myristoyl-ACP (n-C14:0ACP) → Acyl carrier protein + 1,2-ditetradecanoyl-sn-glycerol 3-phosphate  (cytosol)

11. CDP-diacylglycerol synthetase (n-C14:0), EC 2.7.7.41
   CTP + H+ + 1,2-ditetradecanoyl-sn-glycerol 3-phosphate → CDP-1,2-ditetradecanoylglycerol + Diphosphate  (cytosol)
   Genes: YP_002517368.1

12. Phosphatidylglycerol synthase (n-C14:0)
   CDP-1,2-ditetradecanoylglycerol + Glycerol 3-phosphate → CMP + H+ + Phosphatidylglycerophosphate (ditetradecanoyl, n-C14:0)  (cytosol)
   Genes: YP_002518375.1

13. Phosphatidylserine syntase (n-C14:0)
   CDP-1,2-ditetradecanoylglycerol + L-Serine → CMP + H+ + Phosphatidylserine (ditetradecanoyl, n-C14:0)  (cytosol)

14. Phosphatidylserine decarboxylase (n-C14:0)
   H+ + Phosphatidylserine (ditetradecanoyl, n-C14:0) → CO2 + Phosphatidylethanolamine (ditetradecanoyl, n-C14:0)  (cytosol)

15. Acyl-(acyl carrier protein):phosphate acyltransferase (C14:1)
   H+ + Phosphate + Cis-tetradec-7-enoyl-[acyl-carrier protein] (n-C14:1) → Acyl carrier protein + Tetradecanoyl-phosphate (n-C14:1)  (cytosol)
   Genes: YP_002516804.4 or (YP_002516804.4 and YP_002517122.1)

16. Acyl-phosphate:glycerol-3-phosphate acyltransferase (C14:1)
   Glycerol 3-phosphate + Tetradecanoyl-phosphate (n-C14:1) → 1-tetradec-7-enoyl-sn-glycerol 3-phosphate + H+ + Phosphate  (cytosol)
   Genes: YP_002517901.1

17. 1-tetradec-7-enoyl-sn-glycerol 3-phosphate O-acyltransferase (n-C14:1), EC 2.3.1.51
   1-tetradec-7-enoyl-sn-glycerol 3-phosphate + Cis-tetradec-7-enoyl-[acyl-carrier protein] (n-C14:1) → Acyl carrier protein + 1,2-ditetradec-7-enoyl-sn-glycerol 3-phosphate  (cytosol)

18. CDP-diacylglycerol synthetase (n-C14:1), EC 2.7.7.41
   CTP + H+ + 1,2-ditetradec-7-enoyl-sn-glycerol 3-phosphate → CDP-1,2-ditetradec-7-enoylglycerol + Diphosphate  (cytosol)
   Genes: YP_002517368.1

19. Phosphatidylglycerol synthase (n-C14:1)
   CDP-1,2-ditetradec-7-enoylglycerol + Glycerol 3-phosphate → CMP + H+ + Phosphatidylglycerophosphate (ditetradec-7-enoyl, n-C14:1)  (cytosol)
   Genes: YP_002518375.1

20. Phosphatidylserine syntase (n-C14:1)
   CDP-1,2-ditetradec-7-enoylglycerol + L-Serine → CMP + H+ + Phosphatidylserine (ditetradec-7-enoyl, n-C14:1)  (cytosol)

21. Phosphatidylserine decarboxylase (n-C14:1)
   H+ + Phosphatidylserine (ditetradec-7-enoyl, n-C14:1) → CO2 + Phosphatidylethanolamine (ditetradec-7-enoyl, n-C14:1)  (cytosol)

22. Acyl-(acyl carrier protein):phosphate acyltransferase (C16:0)
   H+ + Palmitoyl-ACP (n-C16:0ACP) + Phosphate → Acyl carrier protein + Hexadecanoyl-phosphate (n-C16:0)  (cytosol)
   Genes: YP_002516804.4 or (YP_002516804.4 and YP_002517122.1)

23. Acyl-phosphate:glycerol-3-phosphate acyltransferase (C16:0)
   Glycerol 3-phosphate + Hexadecanoyl-phosphate (n-C16:0) → 1-hexadecanoyl-sn-glycerol 3-phosphate + H+ + Phosphate  (cytosol)
   Genes: YP_002517901.1

24. 1-hexadecanoyl-sn-glycerol 3-phosphate O-acyltransferase (n-C16:0), EC 2.3.1.51
   1-hexadecanoyl-sn-glycerol 3-phosphate + Palmitoyl-ACP (n-C16:0ACP) → Acyl carrier protein + 1,2-dihexadecanoyl-sn-glycerol 3-phosphate  (cytosol)
   Genes: YP_002517675.1

25. CDP-diacylglycerol synthetase (n-C16:0), EC 2.7.7.41
   CTP + H+ + 1,2-dihexadecanoyl-sn-glycerol 3-phosphate → CDP-1,2-dihexadecanoylglycerol + Diphosphate  (cytosol)
   Genes: YP_002517368.1

26. CDPPT160
   CDP-1,2-dihexadecanoylglycerol + Myo-Inositol → CMP + H+ + Phosphatidyl 1D myo inositol  (cytosol)

27. Phosphatidylglycerol synthase (n-C16:0), EC 2.7.8.5
   CDP-1,2-dihexadecanoylglycerol + Glycerol 3-phosphate → CMP + H+ + Phosphatidylglycerophosphate (dihexadecanoyl, n-C16:0)  (cytosol)
   Genes: YP_002518375.1

28. Phosphatidylserine syntase (n-C16:0), EC 2.7.8.8
   CDP-1,2-dihexadecanoylglycerol + L-Serine → CMP + H+ + Phosphatidylserine (dihexadecanoyl, n-C16:0)  (cytosol)

29. Phosphatidylserine decarboxylase (n-C16:0), EC 4.1.1.65
   H+ + Phosphatidylserine (dihexadecanoyl, n-C16:0) → CO2 + Phosphatidylethanolamine (dihexadecanoyl, n-C16:0)  (cytosol)

30. Acyl-(acyl carrier protein):phosphate acyltransferase (C16:1)
   H+ + Cis-hexadec-9-enoyl-[acyl-carrier protein] (n-C16:1) + Phosphate → Acyl carrier protein + Hexadecanoyl-phosphate (n-C16:1)  (cytosol)
   Genes: YP_002516804.4 or (YP_002516804.4 and YP_002517122.1)

31. Acyl-phosphate:glycerol-3-phosphate acyltransferase (C16:1)
   Glycerol 3-phosphate + Hexadecanoyl-phosphate (n-C16:1) → 1-hexadec-9-enoyl-sn-glycerol 3-phosphate + H+ + Phosphate  (cytosol)
   Genes: YP_002517901.1

32. 1-hexadec-7-enoyl-sn-glycerol 3-phosphate O-acyltransferase (n-C16:1), EC 2.3.1.51
   1-hexadec-9-enoyl-sn-glycerol 3-phosphate + Cis-hexadec-9-enoyl-[acyl-carrier protein] (n-C16:1) → Acyl carrier protein + 1,2-dihexadec-9-enoyl-sn-glycerol 3-phosphate  (cytosol)

33. CDP-diacylglycerol synthetase (n-C16:1), EC 2.7.7.41
   CTP + H+ + 1,2-dihexadec-9-enoyl-sn-glycerol 3-phosphate → CDP-1,2-dihexadec-9-enoylglycerol + Diphosphate  (cytosol)
   Genes: YP_002517368.1

34. Phosphatidylglycerol synthase (n-C16:1), EC 2.7.8.5
   CDP-1,2-dihexadec-9-enoylglycerol + Glycerol 3-phosphate → CMP + H+ + Phosphatidylglycerophosphate (dihexadec-9-enoyl, n-C16:1)  (cytosol)
   Genes: YP_002518375.1

35. Phosphatidylserine syntase (n-C16:1), EC 2.7.8.8
   CDP-1,2-dihexadec-9-enoylglycerol + L-Serine → CMP + H+ + Phosphatidylserine (dihexadec-9-enoyl, n-C16:1)  (cytosol)

36. Phosphatidylserine decarboxylase (n-C16:1), EC 4.1.1.65
   H+ + Phosphatidylserine (dihexadec-9-enoyl, n-C16:1) → CO2 + Phosphatidylethanolamine (dihexadec-9enoyl, n-C16:1)  (cytosol)

37. Acyl-(acyl carrier protein):phosphate acyltransferase (C18:0)
   H+ + Octadecanoyl-ACP (n-C18:0ACP) + Phosphate → Acyl carrier protein + Octadecanoyl-phosphate (n-C18:0)  (cytosol)
   Genes: YP_002516804.4 or (YP_002516804.4 and YP_002517122.1)

38. Acyl-phosphate:glycerol-3-phosphate acyltransferase (C18:0)
   Glycerol 3-phosphate + Octadecanoyl-phosphate (n-C18:0) → 1-octadecanoyl-sn-glycerol 3-phosphate + H+ + Phosphate  (cytosol)
   Genes: YP_002517901.1

39. 1-octadecanoyl-sn-glycerol 3-phosphate O-acyltransferase (n-C18:0), EC 2.3.1.51
   1-octadecanoyl-sn-glycerol 3-phosphate + Octadecanoyl-ACP (n-C18:0ACP) → Acyl carrier protein + 1,2-dioctadecanoyl-sn-glycerol 3-phosphate  (cytosol)

40. CDP-diacylglycerol synthetase (n-C18:0), EC 2.7.7.41
   CTP + H+ + 1,2-dioctadecanoyl-sn-glycerol 3-phosphate → CDP-1,2-dioctadecanoylglycerol + Diphosphate  (cytosol)
   Genes: YP_002517368.1

41. Phosphatidylglycerol synthase (n-C18:0), EC 2.7.8.5
   CDP-1,2-dioctadecanoylglycerol + Glycerol 3-phosphate → CMP + H+ + Phosphatidylglycerophosphate (dioctadecanoyl, n-C18:0)  (cytosol)
   Genes: YP_002518375.1

42. Phosphatidylserine syntase (n-C18:0), EC 2.7.8.8
   CDP-1,2-dioctadecanoylglycerol + L-Serine → CMP + H+ + Phosphatidylserine (dioctadecanoyl, n-C18:0)  (cytosol)

43. Phosphatidylserine decarboxylase (n-C18:0), EC 4.1.1.65
   H+ + Phosphatidylserine (dioctadecanoyl, n-C18:0) → CO2 + Phosphatidylethanolamine (dioctadecanoyl, n-C18:0)  (cytosol)

44. Acyl-(acyl carrier protein):phosphate acyltransferase (C18:1)
   H+ + Cis-octadec-11-enoyl-[acyl-carrier protein] (n-C18:1) + Phosphate → Acyl carrier protein + Octadecanoyl-phosphate (n-C18:1)  (cytosol)
   Genes: YP_002516804.4 or (YP_002516804.4 and YP_002517122.1)

45. Acyl-phosphate:glycerol-3-phosphate acyltransferase (C18:1)
   Glycerol 3-phosphate + Octadecanoyl-phosphate (n-C18:1) → 1-octadec-11-enoyl-sn-glycerol 3-phosphate + H+ + Phosphate  (cytosol)
   Genes: YP_002517901.1

46. 1-octadec-7-enoyl-sn-glycerol 3-phosphate O-acyltransferase (n-C18:1), EC 2.3.1.51
   1-octadec-11-enoyl-sn-glycerol 3-phosphate + Cis-octadec-11-enoyl-[acyl-carrier protein] (n-C18:1) → Acyl carrier protein + 1,2-dioctadec-11-enoyl-sn-glycerol 3-phosphate  (cytosol)

47. CDP-diacylglycerol synthetase (n-C18:1), EC 2.7.7.41
   CTP + H+ + 1,2-dioctadec-11-enoyl-sn-glycerol 3-phosphate → CDP-1,2-dioctadec-11-enoylglycerol + Diphosphate  (cytosol)
   Genes: YP_002517368.1

48. Phosphatidylglycerol synthase (n-C18:1), EC 2.7.8.5
   CDP-1,2-dioctadec-11-enoylglycerol + Glycerol 3-phosphate → CMP + H+ + Phosphatidylglycerophosphate (dioctadec-11-enoyl, n-C18:1)  (cytosol)
   Genes: YP_002518375.1

49. Diacylglycerol kinase (n-C16:0), EC 2.7.1.107
   1,2-Diacyl-sn-glycerol (dihexadecanoyl, n-C16:0) + ATP → ADP + H+ + 1,2-dihexadecanoyl-sn-glycerol 3-phosphate  (cytosol)

50. Lysophospholipase L2 (2-acylglycerophosphotidate, n-C14:1), EC 3.1.1.5
   2-tetradec-7-enoyl-sn-glycerol 3-phosphate + H2O → Glycerol 3-phosphate + 2 H+ + Tetradecenoate (n-C14:1)  (cytosol)
   Genes: YP_002517709.1

51. Glycerol-3-phosphate acyltransferase (C16:0), EC 2.3.1.15
   Glycerol 3-phosphate + Palmitoyl-ACP (n-C16:0ACP) → 1-hexadecanoyl-sn-glycerol 3-phosphate + Acyl carrier protein  (cytosol)
   Genes: YP_002517901.1

52. Glycerol-3-phosphate acyltransferase (C16:1), EC 2.3.1.15
   Glycerol 3-phosphate + Cis-hexadec-9-enoyl-[acyl-carrier protein] (n-C16:1) → 1-hexadec-9-enoyl-sn-glycerol 3-phosphate + Acyl carrier protein  (cytosol)
   Genes: YP_002517901.1

53. Glycerol-3-phosphate acyltransferase (C18:0), EC 2.3.1.15
   Glycerol 3-phosphate + Octadecanoyl-ACP (n-C18:0ACP) → 1-octadecanoyl-sn-glycerol 3-phosphate + Acyl carrier protein  (cytosol)
   Genes: YP_002517901.1

54. Glycerol-3-phosphate acyltransferase (C18:1), EC 2.3.1.15
   Glycerol 3-phosphate + Cis-octadec-11-enoyl-[acyl-carrier protein] (n-C18:1) → 1-octadec-11-enoyl-sn-glycerol 3-phosphate + Acyl carrier protein  (cytosol)
   Genes: YP_002517901.1

55. Glycerol-3-phosphate dehydrogenase (NAD), EC 1.1.1.94
   Glycerol 3-phosphate + NAD+ ⇌ Dihydroxyacetone phosphate + H+ + NADH  (cytosol)
   Genes: YP_002515443.1 or YP_002518650.1

56. 2-acyl-glycerophospho-ethanolamine acyltransferase (n-C14:1)
   2-Acyl-sn-glycero-3-phosphoethanolamine (n-C14:1) + ATP + Tetradecenoate (n-C14:1) → AMP + Phosphatidylethanolamine (ditetradec-7-enoyl, n-C14:1) + Diphosphate  (cytosol)
   Genes: YP_002517180.1

57. 2-acyl-glycerophospho-glycerol acyltransferase (n-C14:1)
   2-Acyl-sn-glycero-3-phosphoglycerol (n-C14:1) + ATP + Tetradecenoate (n-C14:1) → AMP + Phosphatidylglycerol (ditetradec-7-enoyl, n-C14:1) + Diphosphate  (cytosol)
   Genes: YP_002517180.1

58. Lysophospholipase L2 (2-acylglycerophosphotidate, n-C16:1)
   2-hexadec-9-enoyl-sn-glycerol 3-phosphate + H2O → Glycerol 3-phosphate + 2 H+ + Hexadecenoate (n-C16:1)  (cytosol)
   Genes: YP_002517709.1

59. 2-acyl-glycerophospho-ethanolamine acyltransferase (n-C16:1)
   2-Acyl-sn-glycero-3-phosphoethanolamine (n-C16:1) + ATP + Hexadecenoate (n-C16:1) → AMP + Phosphatidylethanolamine (dihexadec-9enoyl, n-C16:1) + Diphosphate  (cytosol)
   Genes: YP_002517180.1

60. 2-acyl-glycerophospho-glycerol acyltransferase (n-C16:1)
   2-Acyl-sn-glycero-3-phosphoglycerol (n-C16:1) + ATP + Hexadecenoate (n-C16:1) → AMP + Phosphatidylglycerol (dihexadec-9-enoyl, n-C16:1) + Diphosphate  (cytosol)
   Genes: YP_002517180.1

61. Lysophospholipase L2 (2-acylglycerophosphoethanolamine, n-C12:0)
   2-Acyl-sn-glycero-3-phosphoethanolamine (n-C12:0) + H2O → Dodecanoate (n-C12:0) + Sn-Glycero-3-phosphoethanolamine + H+  (cytosol)
   Genes: YP_002517709.1

62. 2-acyl-glycerophospho-ethanolamine acyltransferase (n-C12:0)
   2-Acyl-sn-glycero-3-phosphoethanolamine (n-C12:0) + ATP + Dodecanoate (n-C12:0) → AMP + Phosphatidylethanolamine (didodecanoyl, n-C12:0) + Diphosphate  (cytosol)
   Genes: YP_002517180.1

63. 2-acyl-glycerophospho-glycerol acyltransferase (n-C12:0)
   2-Acyl-sn-glycero-3-phosphoglycerol (n-C12:0) + ATP + Dodecanoate (n-C12:0) → AMP + Phosphatidylglycerol (didodecanoyl, n-C12:0) + Diphosphate  (cytosol)
   Genes: YP_002517180.1

64. Glycerophosphodiester phosphodiesterase (Glycerophosphoethanolamine), EC 3.1.4.46
   Sn-Glycero-3-phosphoethanolamine + H2O → Ethanolamine + Glycerol 3-phosphate + H+  (cytosol)
   Genes: YP_002517613.1 or YP_002518648.1 or YP_002518754.2

65. Lysophospholipase L2 (2-acylglycerophosphoethanolamine, n-C14:0)
   2-Acyl-sn-glycero-3-phosphoethanolamine (n-C14:0) + H2O → Sn-Glycero-3-phosphoethanolamine + H+ + Tetradecanoate (n-C14:0)  (cytosol)
   Genes: YP_002517709.1

66. 2-acyl-glycerophospho-ethanolamine acyltransferase (n-C14:0)
   2-Acyl-sn-glycero-3-phosphoethanolamine (n-C14:0) + ATP + Tetradecanoate (n-C14:0) → AMP + Phosphatidylethanolamine (ditetradecanoyl, n-C14:0) + Diphosphate  (cytosol)
   Genes: YP_002517180.1

67. 2-acyl-glycerophospho-glycerol acyltransferase (n-C14:0)
   2-Acyl-sn-glycero-3-phosphoglycerol (n-C14:0) + ATP + Tetradecanoate (n-C14:0) → AMP + Phosphatidylglycerol (ditetradecanoyl, n-C14:0) + Diphosphate  (cytosol)
   Genes: YP_002517180.1

68. Lysophospholipase L2 (2-acylglycerophosphoethanolamine, n-C14:1)
   2-Acyl-sn-glycero-3-phosphoethanolamine (n-C14:1) + H2O → Sn-Glycero-3-phosphoethanolamine + H+ + Tetradecenoate (n-C14:1)  (cytosol)
   Genes: YP_002517709.1

69. Lysophospholipase L2 (2-acylglycerophosphoethanolamine, n-C16:0), EC 3.1.1.5
   2-Acyl-sn-glycero-3-phosphoethanolamine (n-C16:0) + H2O → Sn-Glycero-3-phosphoethanolamine + H+ + Hexadecanoate (n-C16:0)  (cytosol)
   Genes: YP_002517709.1 or YP_002518927.1

70. 2-acyl-glycerophospho-ethanolamine acyltransferase (n-C16:0), EC 2.3.1.40
   2-Acyl-sn-glycero-3-phosphoethanolamine (n-C16:0) + ATP + Hexadecanoate (n-C16:0) → AMP + Phosphatidylethanolamine (dihexadecanoyl, n-C16:0) + Diphosphate  (cytosol)
   Genes: YP_002517180.1

71. 2-acyl-glycerophospho-glycerol acyltransferase (n-C16:0)
   2-Acyl-sn-glycero-3-phosphoglycerol (n-C16:0) + ATP + Hexadecanoate (n-C16:0) → AMP + Phosphatidylglycerol (dihexadecanoyl, n-C16:0) + Diphosphate  (cytosol)
   Genes: YP_002517180.1

72. Lysophospholipase L2 (2-acylglycerophosphoethanolamine, n-C16:1)
   2-Acyl-sn-glycero-3-phosphoethanolamine (n-C16:1) + H2O → Sn-Glycero-3-phosphoethanolamine + H+ + Hexadecenoate (n-C16:1)  (cytosol)
   Genes: YP_002517709.1

73. Lysophospholipase L2 (2-acylglycerophosphoethanolamine, n-C18:0), EC 3.1.1.5
   2-Acyl-sn-glycero-3-phosphoethanolamine (n-C18:0) + H2O → Sn-Glycero-3-phosphoethanolamine + H+ + Octadecanoate (n-C18:0)  (cytosol)
   Genes: YP_002517709.1 or YP_002518927.1

74. 2-acyl-glycerophospho-ethanolamine acyltransferase (n-C18:0), EC 2.3.1.40
   2-Acyl-sn-glycero-3-phosphoethanolamine (n-C18:0) + ATP + Octadecanoate (n-C18:0) → AMP + Phosphatidylethanolamine (dioctadecanoyl, n-C18:0) + Diphosphate  (cytosol)
   Genes: YP_002517180.1

75. 2-acyl-glycerophospho-glycerol acyltransferase (n-C18:0)
   2-Acyl-sn-glycero-3-phosphoglycerol (n-C18:0) + ATP + Octadecanoate (n-C18:0) → AMP + Phosphatidylglycerol (dioctadecanoyl, n-C18:0) + Diphosphate  (cytosol)
   Genes: YP_002517180.1

76. Lysophospholipase L2 (2-acylglycerophosphoglycerol, n-C12:0)
   2-Acyl-sn-glycero-3-phosphoglycerol (n-C12:0) + H2O → Dodecanoate (n-C12:0) + Glycerophosphoglycerol + H+  (cytosol)
   Genes: YP_002517709.1

77. Glycerophosphodiester phosphodiesterase (Glycerophosphoglycerol), EC 3.1.4.46
   Glycerophosphoglycerol + H2O → Glycerol + Glycerol 3-phosphate + H+  (cytosol)
   Genes: YP_002518648.1

78. Lysophospholipase L2 (2-acylglycerophosphoglycerol, n-C14:0)
   2-Acyl-sn-glycero-3-phosphoglycerol (n-C14:0) + H2O → Glycerophosphoglycerol + H+ + Tetradecanoate (n-C14:0)  (cytosol)
   Genes: YP_002517709.1

79. Lysophospholipase L2 (2-acylglycerophosphoglycerol, n-C14:1)
   2-Acyl-sn-glycero-3-phosphoglycerol (n-C14:1) + H2O → Glycerophosphoglycerol + H+ + Tetradecenoate (n-C14:1)  (cytosol)
   Genes: YP_002517709.1

80. Lysophospholipase L2 (2-acylglycerophosphoglycerol, n-C16:0)
   2-Acyl-sn-glycero-3-phosphoglycerol (n-C16:0) + H2O → Glycerophosphoglycerol + H+ + Hexadecanoate (n-C16:0)  (cytosol)
   Genes: YP_002517709.1

81. Lysophospholipase L2 (2-acylglycerophosphoglycerol, n-C16:1)
   2-Acyl-sn-glycero-3-phosphoglycerol (n-C16:1) + H2O → Glycerophosphoglycerol + H+ + Hexadecenoate (n-C16:1)  (cytosol)
   Genes: YP_002517709.1

82. Lysophospholipase L2 (2-acylglycerophosphoglycerol, n-C18:0)
   2-Acyl-sn-glycero-3-phosphoglycerol (n-C18:0) + H2O → Glycerophosphoglycerol + H+ + Octadecanoate (n-C18:0)  (cytosol)
   Genes: YP_002517709.1

83. Lysophospholipase L2 (2-acylglycerophosphoglycerol, n-C18:1)
   2-Acyl-sn-glycero-3-phosphoglycerol (n-C18:1) + H2O → Glycerophosphoglycerol + H+ + Octadecenoate (n-C18:1)  (cytosol)
   Genes: YP_002517709.1

84. 2-acyl-glycerophospho-ethanolamine acyltransferase (n-C18:1)
   2-Acyl-sn-glycero-3-phosphoethanolamine (n-C18:1) + ATP + Octadecenoate (n-C18:1) → AMP + Phosphatidylethanolamine (dioctadec-11-enoyl, n-C18:1) + Diphosphate  (cytosol)
   Genes: YP_002517180.1

85. 2-acyl-glycerophospho-glycerol acyltransferase (n-C18:1)
   2-Acyl-sn-glycero-3-phosphoglycerol (n-C18:1) + ATP + Octadecenoate (n-C18:1) → AMP + Phosphatidylglycerol (dioctadec-11-enoyl, n-C18:1) + Diphosphate  (cytosol)
   Genes: YP_002517180.1

86. Phosphatidylglycerol phosphate phosphatase (periplasm, n-C14:0), EC 3.1.3.27
   H2O + Phosphatidylglycerophosphate (didodecanoyl, n-C12:0) → Phosphatidylglycerol (didodecanoyl, n-C12:0) + Phosphate  (periplasm)

87. Phospholipase A1 (phosphatidylglycerol, n-C12:0) (periplasm)
   H2O + Phosphatidylglycerol (didodecanoyl, n-C12:0) → 2-Acyl-sn-glycero-3-phosphoglycerol (n-C12:0) + Dodecanoate (n-C12:0) + H+  (periplasm)

88. Phosphatidylglycerol phosphate phosphatase (periplasm, n-C14:0)
   H2O + Phosphatidylglycerophosphate (ditetradecanoyl, n-C14:0) → Phosphatidylglycerol (ditetradecanoyl, n-C14:0) + Phosphate  (periplasm)

89. Phospholipase A1 (phosphatidylglycerol, n-C14:0) (periplasm)
   H2O + Phosphatidylglycerol (ditetradecanoyl, n-C14:0) → 2-Acyl-sn-glycero-3-phosphoglycerol (n-C14:0) + H+ + Tetradecanoate (n-C14:0)  (periplasm)

90. Phosphatidylglycerol phosphate phosphatase (periplasm, n-C14:1)
   H2O + Phosphatidylglycerophosphate (ditetradec-7-enoyl, n-C14:1) → Phosphatidylglycerol (ditetradec-7-enoyl, n-C14:1) + Phosphate  (periplasm)

91. Phospholipase A1 (phosphatidylglycerol, n-C14:1) (periplasm)
   H2O + Phosphatidylglycerol (ditetradec-7-enoyl, n-C14:1) → 2-Acyl-sn-glycero-3-phosphoglycerol (n-C14:1) + H+ + Tetradecenoate (n-C14:1)  (periplasm)

92. Phosphatidylglycerol phosphate phosphatase (periplasm, n-C16:0), EC 3.1.3.27
   H2O + Phosphatidylglycerophosphate (dihexadecanoyl, n-C16:0) → Phosphatidylglycerol (dihexadecanoyl, n-C16:0) + Phosphate  (periplasm)

93. Phospholipase A1 (phosphatidylglycerol, n-C16:0) (periplasm)
   H2O + Phosphatidylglycerol (dihexadecanoyl, n-C16:0) → 2-Acyl-sn-glycero-3-phosphoglycerol (n-C16:0) + H+ + Hexadecanoate (n-C16:0)  (periplasm)

94. Phosphatidylglycerol phosphate phosphatase (periplasm, n-C16:1), EC 3.1.3.27
   H2O + Phosphatidylglycerophosphate (dihexadec-9-enoyl, n-C16:1) → Phosphatidylglycerol (dihexadec-9-enoyl, n-C16:1) + Phosphate  (periplasm)

95. Phospholipase A1 (phosphatidylglycerol, n-C16:1) (periplasm)
   H2O + Phosphatidylglycerol (dihexadec-9-enoyl, n-C16:1) → 2-Acyl-sn-glycero-3-phosphoglycerol (n-C16:1) + H+ + Hexadecenoate (n-C16:1)  (periplasm)

96. Phosphatidylglycerol phosphate phosphatase (periplasm, n-C18:0), EC 3.1.3.27
   H2O + Phosphatidylglycerophosphate (dioctadecanoyl, n-C18:0) → Phosphatidylglycerol (dioctadecanoyl, n-C18:0) + Phosphate  (periplasm)

97. Phospholipase A1 (phosphatidylglycerol, n-C18:0) (periplasm)
   H2O + Phosphatidylglycerol (dioctadecanoyl, n-C18:0) → 2-Acyl-sn-glycero-3-phosphoglycerol (n-C18:0) + H+ + Octadecanoate (n-C18:0)  (periplasm)

98. Phosphatidylglycerol phosphate phosphatase (periplasm, n-C18:1), EC 3.1.3.27
   H2O + Phosphatidylglycerophosphate (dioctadec-11-enoyl, n-C18:1) → Phosphatidylglycerol (dioctadec-11-enoyl, n-C18:1) + Phosphate  (periplasm)

99. Phospholipase A1 (phosphatidylglycerol, n-C18:1) (periplasm)
   H2O + Phosphatidylglycerol (dioctadec-11-enoyl, n-C18:1) → 2-Acyl-sn-glycero-3-phosphoglycerol (n-C18:1) + H+ + Octadecenoate (n-C18:1)  (periplasm)

100. Phospholipase A1 (phosphatidate, n-C14:1) (periplasm), EC 3.1.1.32
   H2O + 1,2-ditetradec-7-enoyl-sn-glycerol 3-phosphate → 2-tetradec-7-enoyl-sn-glycerol 3-phosphate + Tetradecenoate (n-C14:1)  (periplasm)

101. Phospholipase A1 (phosphatidate, n-C16:1) (periplasm)
   H2O + 1,2-dihexadec-9-enoyl-sn-glycerol 3-phosphate → 2-hexadec-9-enoyl-sn-glycerol 3-phosphate + Hexadecenoate (n-C16:1)  (periplasm)

102. Phospholipase A1 (phosphatidylethanolamine, n-C12:0) (periplasm)
   H2O + Phosphatidylethanolamine (didodecanoyl, n-C12:0) → 2-Acyl-sn-glycero-3-phosphoethanolamine (n-C12:0) + Dodecanoate (n-C12:0) + H+  (periplasm)

103. Phospholipase A1 (phosphatidylethanolamine, n-C14:0) (periplasm)
   H2O + Phosphatidylethanolamine (ditetradecanoyl, n-C14:0) → 2-Acyl-sn-glycero-3-phosphoethanolamine (n-C14:0) + H+ + Tetradecanoate (n-C14:0)  (periplasm)

104. Phospholipase A1 (phosphatidylethanolamine, n-C14:1) (periplasm)
   H2O + Phosphatidylethanolamine (ditetradec-7-enoyl, n-C14:1) → 2-Acyl-sn-glycero-3-phosphoethanolamine (n-C14:1) + H+ + Tetradecenoate (n-C14:1)  (periplasm)

105. Phospholipase A1 (phosphatidylethanolamine, n-C16:0) (periplasm), EC 3.1.1.32
   H2O + Phosphatidylethanolamine (dihexadecanoyl, n-C16:0) → 2-Acyl-sn-glycero-3-phosphoethanolamine (n-C16:0) + H+ + Hexadecanoate (n-C16:0)  (periplasm)

106. Phospholipase A1 (phosphatidylethanolamine, n-C16:1) (periplasm)
   H2O + Phosphatidylethanolamine (dihexadec-9enoyl, n-C16:1) → 2-Acyl-sn-glycero-3-phosphoethanolamine (n-C16:1) + H+ + Hexadecenoate (n-C16:1)  (periplasm)

107. Phospholipase A1 (phosphatidylethanolamine, n-C18:0) (periplasm), EC 3.1.1.32
   H2O + Phosphatidylethanolamine (dioctadecanoyl, n-C18:0) → 2-Acyl-sn-glycero-3-phosphoethanolamine (n-C18:0) + H+ + Octadecanoate (n-C18:0)  (periplasm)

108. Phospholipase A1 (phosphatidylethanolamine, n-C18:1) (periplasm)
   H2O + Phosphatidylethanolamine (dioctadec-11-enoyl, n-C18:1) → 2-Acyl-sn-glycero-3-phosphoethanolamine (n-C18:1) + H+ + Octadecenoate (n-C18:1)  (periplasm)

109. Phospholipase A2 (phosphatidate, n-C12:0) (periplasm), EC 3.1.1.4
   H2O + 1,2-didodecanoyl-sn-glycerol 3-phosphate → 1-dodecanoyl-sn-glycerol 3-phosphate + Dodecanoate (n-C12:0) + H+  (periplasm)

110. Lysophospholipase L1 (2-acylglycerophosphotidate, n-C12:0) (periplasm), EC 3.1.1.5
   1-dodecanoyl-sn-glycerol 3-phosphate + H2O → Dodecanoate (n-C12:0) + Glycerol 3-phosphate + H+  (periplasm)
   Genes: YP_002517209.1

111. Phospholipase A2 (phosphatidate, n-C14:0) (periplasm), EC 3.1.1.4
   H2O + 1,2-ditetradecanoyl-sn-glycerol 3-phosphate → 1-tetradecanoyl-sn-glycerol 3-phosphate + H+ + Tetradecanoate (n-C14:0)  (periplasm)

112. Lysophospholipase L1 (2-acylglycerophosphotidate, n-C14:0) (periplasm), EC 3.1.1.5
   1-tetradecanoyl-sn-glycerol 3-phosphate + H2O → Glycerol 3-phosphate + H+ + Tetradecanoate (n-C14:0)  (periplasm)
   Genes: YP_002517209.1

113. Phospholipase A2 (phosphatidate, n-C16:0) (periplasm), EC 3.1.1.4
   H2O + 1,2-dihexadecanoyl-sn-glycerol 3-phosphate → 1-hexadecanoyl-sn-glycerol 3-phosphate + H+ + Hexadecanoate (n-C16:0)  (periplasm)

114. Lysophospholipase L1 (2-acylglycerophosphotidate, n-C16:0) (periplasm), EC 3.1.1.5
   1-hexadecanoyl-sn-glycerol 3-phosphate + H2O → Glycerol 3-phosphate + H+ + Hexadecanoate (n-C16:0)  (periplasm)
   Genes: YP_002517209.1

115. Phospholipase A2 (phosphatidate, n-C18:0) (periplasm), EC 3.1.1.4
   H2O + 1,2-dioctadecanoyl-sn-glycerol 3-phosphate → 1-octadecanoyl-sn-glycerol 3-phosphate + H+ + Octadecanoate (n-C18:0)  (periplasm)

116. Lysophospholipase L1 (2-acylglycerophosphotidate, n-C18:0) (periplasm), EC 3.1.1.5
   1-octadecanoyl-sn-glycerol 3-phosphate + H2O → Glycerol 3-phosphate + H+ + Octadecanoate (n-C18:0)  (periplasm)
   Genes: YP_002517209.1

117. Phospholipase A2 (phosphatidate, n-C18:1) (periplasm)
   H2O + 1,2-dioctadec-11-enoyl-sn-glycerol 3-phosphate → 1-octadec-11-enoyl-sn-glycerol 3-phosphate + H+ + Octadecenoate (n-C18:1)  (periplasm)

118. Lysophospholipase L1 (2-acylglycerophosphotidate, n-C18:1) (periplasm)
   1-octadec-11-enoyl-sn-glycerol 3-phosphate + H2O → Glycerol 3-phosphate + H+ + Octadecenoate (n-C18:1)  (periplasm)
   Genes: YP_002517209.1

Genes: YP_002517180.1, YP_002516804.4, YP_002517122.1, YP_002517675.1, YP_002517901.1, YP_002517368.1, YP_002515443.1, YP_002518650.1, YP_002517613.1, YP_002518648.1, YP_002518754.2, YP_002517209.1, YP_002517709.1, YP_002518927.1, YP_002518375.1